Biosynthesis of cofactors - Serratia fonticola DSM 4576 (part 1 of 2)
KEGG pathway sfw01240
Organism: Serratia fonticola DSM 4576 (Prokaryotes > Bacteria > Enterobacteria > Serratia)
Genes are placed on KEGG's reference pathway by orthology. The organism may not use every step.
Class: Pathway map

## Heme biosynthesis, plants and bacteria, glutamate => heme (module M00121, complete in this genome)
Step 1: L-Glutamate => L-Glutamyl-tRNA(Glu). tRNA(Glu) + L-Glutamate + ATP <=> L-Glutamyl-tRNA(Glu) + Diphosphate + AMP (R05578, EC 6.1.1.17). Catalysed by glutamyl-tRNA synthetase: gltX (WN53_26435).
Step 2: L-Glutamyl-tRNA(Glu) => (S)-4-Amino-5-oxopentanoate. L-Glutamyl-tRNA(Glu) + NADPH + H+ <=> (S)-4-Amino-5-oxopentanoate + tRNA(Glu) + NADP+ (R04109, EC 1.2.1.70). Catalysed by glutamyl-tRNA reductase: hemA (WN53_22965).
Step 3: (S)-4-Amino-5-oxopentanoate => 5-Aminolevulinate. 5-Aminolevulinate <=> (S)-4-Amino-5-oxopentanoate (R02272, EC 5.4.3.8). Catalysed by glutamate-1-semialdehyde 2,1-aminomutase: WN53_12305.
Step 4: 5-Aminolevulinate => Porphobilinogen. 2 5-Aminolevulinate <=> Porphobilinogen + 2 H2O (R00036, EC 4.2.1.24). Catalysed by porphobilinogen synthase: WN53_09745.
Step 5: Porphobilinogen => Hydroxymethylbilane. 4 Porphobilinogen + H2O <=> Hydroxymethylbilane + 4 Ammonia (R00084, EC 2.5.1.61). Catalysed by hydroxymethylbilane synthase: hemC (WN53_09310).
Step 6: Hydroxymethylbilane => Uroporphyrinogen III. Hydroxymethylbilane <=> Uroporphyrinogen III + H2O (R03165, EC 4.2.1.75). Catalysed by uroporphyrinogen-III synthase: hemD (WN53_09305).
Step 7: Uroporphyrinogen III => Coproporphyrinogen III. Uroporphyrinogen III <=> Coproporphyrinogen III + 4 CO2 (R03197, EC 4.1.1.37). Catalysed by uroporphyrinogen decarboxylase: hemE (WN53_09965).
Step 8: Coproporphyrinogen III => Protoporphyrinogen IX. Coproporphyrinogen III + Oxygen <=> Protoporphyrinogen IX + 2 CO2 + 2 H2O (R03220, EC 1.3.3.3). Catalysed by coproporphyrinogen III oxidase: WN53_26670. Alternatively: Coproporphyrinogen III + 2 S-Adenosyl-L-methionine <=> Protoporphyrinogen IX + 2 CO2 + 2 L-Methionine + 2 5'-Deoxyadenosine (R06895, EC 1.3.98.3). Catalysed by oxygen-independent coproporphyrinogen III oxidase: WN53_07575.
Step 9: Protoporphyrinogen IX => Protoporphyrin. Protoporphyrinogen IX + 3 Quinone <=> Protoporphyrin + 3 Hydroquinone (R09489, EC 1.3.5.3). Catalysed by menaquinone-dependent protoporphyrinogen oxidase: WN53_09800.
Step 10: Protoporphyrin => Heme. Protoporphyrin + Fe2+ <=> Heme + 2 H+ (R00310, EC 4.98.1.1). Catalysed by protoporphyrin/coproporphyrin ferrochelatase: WN53_14545.

## Cobalamin biosynthesis, cobyrinate a,c-diamide => cobalamin (module M00122, complete in this genome)
Step 1: Cob(II)yrinate a,c diamide => Adenosyl cobyrinate a,c diamide. 2 ATP + 2 Cob(II)yrinate a,c diamide + [Reduced NADPH---hemoprotein reductase] <=> 2 Triphosphate + 2 Adenosyl cobyrinate a,c diamide + [Oxidized NADPH---hemoprotein reductase] (R12184, EC 2.5.1.17). Catalysed by cob(I)alamin adenosyltransferase: WN53_22085.
Step 2: Adenosyl cobyrinate a,c diamide => Adenosyl cobyrinate hexaamide. Adenosyl cobyrinate a,c diamide + 4 L-Glutamine + 4 ATP + 4 H2O <=> Adenosyl cobyrinate hexaamide + 4 L-Glutamate + 4 Orthophosphate + 4 ADP (R05225, EC 6.3.5.10). Catalysed by adenosylcobyric acid synthase: WN53_18875.
Step 3: Adenosyl cobyrinate hexaamide => Adenosyl cobinamide. ATP + Adenosyl cobyrinate hexaamide + (R)-1-Aminopropan-2-ol <=> ADP + Orthophosphate + Adenosyl cobinamide (R07302, EC 6.3.1.10). Catalysed by adenosylcobinamide-phosphate synthase: WN53_18870.
Step 4: Adenosyl cobinamide => Adenosyl cobinamide phosphate. Adenosyl cobinamide + ATP <=> Adenosyl cobinamide phosphate + ADP (R05221, EC 2.7.1.156). Catalysed by adenosylcobinamide kinase / adenosylcobinamide-phosphate guanylyltransferase: cobU (WN53_18880). Alternatively: Adenosyl cobinamide + GTP <=> Adenosyl cobinamide phosphate + GDP (R06558, EC 2.7.1.156). Catalysed by adenosylcobinamide kinase / adenosylcobinamide-phosphate guanylyltransferase: cobU.
* Alternative to steps 3-4: Adenosyl cobyrinate hexaamide => Adenosyl cobinamide phosphate. Adenosyl cobyrinate hexaamide + D-1-Aminopropan-2-ol O-phosphate + ATP <=> Adenosyl cobinamide phosphate + ADP + Orthophosphate (R06529, EC 6.3.1.10). Catalysed by adenosylcobinamide-phosphate synthase: WN53_18870.
Step 5: Adenosyl cobinamide phosphate => Adenosine-GDP-cobinamide. Adenosyl cobinamide phosphate + GTP <=> Adenosine-GDP-cobinamide + Diphosphate (R05222, EC 2.7.7.62). Catalysed by adenosylcobinamide kinase / adenosylcobinamide-phosphate guanylyltransferase: cobU.
Step 6: New starting compound: Dimethylbenzimidazole => N1-(5-Phospho-alpha-D-ribosyl)-5,6-dimethylbenzimidazole. Nicotinate D-ribonucleotide + Dimethylbenzimidazole <=> Nicotinate + N1-(5-Phospho-alpha-D-ribosyl)-5,6-dimethylbenzimidazole + H+ (R04148, EC 2.4.2.21). Catalysed by nicotinate-nucleotide--dimethylbenzimidazole phosphoribosyltransferase: cobT (WN53_18895).
Step 7: N1-(5-Phospho-alpha-D-ribosyl)-5,6-dimethylbenzimidazole => alpha-Ribazole. N1-(5-Phospho-alpha-D-ribosyl)-5,6-dimethylbenzimidazole + H2O <=> alpha-Ribazole + Orthophosphate (R04594, EC 3.1.3.73). Catalysed by alpha-ribazole phosphatase: WN53_18890.
Step 8: Adenosine-GDP-cobinamide + alpha-Ribazole => Cobamide coenzyme. Cobamide coenzyme + GMP <=> Adenosine-GDP-cobinamide + alpha-Ribazole (R05223, EC 2.7.8.26). Catalysed by adenosylcobinamide-GDP ribazoletransferase: cobS (WN53_18885).

## Riboflavin biosynthesis, plants and bacteria, GTP => riboflavin/FMN/FAD (module M00125, complete in this genome)
Step 1: GTP => 2,5-Diamino-6-(5-phospho-D-ribosylamino)pyrimidin-4(3H)-one. GTP + 4 H2O <=> Formate + 2,5-Diamino-6-(5-phospho-D-ribosylamino)pyrimidin-4(3H)-one + 2 Orthophosphate (R00425, EC 3.5.4.25). Catalysed by GTP cyclohydrolase II: ribA (WN53_22050).
Step 2: 2,5-Diamino-6-(5-phospho-D-ribosylamino)pyrimidin-4(3H)-one => 5-Amino-6-(5'-phosphoribosylamino)uracil. 2,5-Diamino-6-(5-phospho-D-ribosylamino)pyrimidin-4(3H)-one + H2O <=> 5-Amino-6-(5'-phosphoribosylamino)uracil + Ammonia (R03459, EC 3.5.4.26). Catalysed by diaminohydroxyphosphoribosylaminopyrimidine deaminase / 5-amino-6-(5-phosphoribosylamino)uracil reductase: ribD (WN53_14185).
Step 3: 5-Amino-6-(5'-phosphoribosylamino)uracil => 5-Amino-6-(5'-phospho-D-ribitylamino)uracil. 5-Amino-6-(5'-phospho-D-ribitylamino)uracil + NADP+ <=> 5-Amino-6-(5'-phosphoribosylamino)uracil + NADPH + H+ (R03458, EC 1.1.1.193). Catalysed by diaminohydroxyphosphoribosylaminopyrimidine deaminase / 5-amino-6-(5-phosphoribosylamino)uracil reductase: ribD.
Step 4: 5-Amino-6-(5'-phospho-D-ribitylamino)uracil => 5-Amino-6-(1-D-ribitylamino)uracil. 5-Amino-6-(5'-phospho-D-ribitylamino)uracil + H2O <=> 5-Amino-6-(1-D-ribitylamino)uracil + Orthophosphate (R07280, EC 3.1.3.104). Catalysed by FMN hydrolase / 5-amino-6-(5-phospho-D-ribitylamino)uracil phosphatase: WN53_09345.
Step 5: New starting compound: D-Ribulose 5-phosphate => L-3,4-Dihydroxybutan-2-one 4-phosphate. D-Ribulose 5-phosphate <=> L-3,4-Dihydroxybutan-2-one 4-phosphate + Formate (R07281, EC 4.1.99.12). Catalysed by 3,4-dihydroxy 2-butanone 4-phosphate synthase: ribB (WN53_04310).
Step 6: 5-Amino-6-(1-D-ribitylamino)uracil + L-3,4-Dihydroxybutan-2-one 4-phosphate => 6,7-Dimethyl-8-(D-ribityl)lumazine. 5-Amino-6-(1-D-ribitylamino)uracil + L-3,4-Dihydroxybutan-2-one 4-phosphate <=> 6,7-Dimethyl-8-(D-ribityl)lumazine + 2 H2O + Orthophosphate (R04457, EC 2.5.1.78). Catalysed by 6,7-dimethyl-8-ribityllumazine synthase: ribH (WN53_14190).
Step 7: 6,7-Dimethyl-8-(D-ribityl)lumazine => Riboflavin. 2 6,7-Dimethyl-8-(D-ribityl)lumazine <=> Riboflavin + 5-Amino-6-(1-D-ribitylamino)uracil (R00066, EC 2.5.1.9). Catalysed by riboflavin synthase: WN53_20145.
Step 8: Riboflavin => FMN. ATP + Riboflavin <=> ADP + FMN (R00549, EC 2.7.1.26). Catalysed by riboflavin kinase / FMN adenylyltransferase: WN53_11785.
Step 9: FMN => FAD. ATP + FMN <=> Diphosphate + FAD (R00161, EC 2.7.7.2). Catalysed by riboflavin kinase / FMN adenylyltransferase: WN53_11785.

## Menaquinone biosynthesis, chorismate (+ polyprenyl-PP) => menaquinol (module M00116, complete in this genome)
Step 1: Chorismate <=> Isochorismate (R01717, EC 5.4.4.2). Catalysed by menaquinone-specific isochorismate synthase: WN53_25545.
Step 2: Isochorismate => 2-Succinyl-5-enolpyruvyl-6-hydroxy-3-cyclohexene-1-carboxylate. Isochorismate + 2-Oxoglutarate <=> 2-Succinyl-5-enolpyruvyl-6-hydroxy-3-cyclohexene-1-carboxylate + CO2 (R08165, EC 2.2.1.9). Catalysed by 2-succinyl-5-enolpyruvyl-6-hydroxy-3-cyclohexene-1-carboxylate synthase: WN53_25540.
Step 3: 2-Succinyl-5-enolpyruvyl-6-hydroxy-3-cyclohexene-1-carboxylate => (1R,6R)-6-Hydroxy-2-succinylcyclohexa-2,4-diene-1-carboxylate. 2-Succinyl-5-enolpyruvyl-6-hydroxy-3-cyclohexene-1-carboxylate <=> (1R,6R)-6-Hydroxy-2-succinylcyclohexa-2,4-diene-1-carboxylate + Pyruvate (R08166, EC 4.2.99.20). Catalysed by 2-succinyl-6-hydroxy-2,4-cyclohexadiene-1-carboxylate synthase: WN53_25535.
Step 4: (1R,6R)-6-Hydroxy-2-succinylcyclohexa-2,4-diene-1-carboxylate => 2-Succinylbenzoate. 2-Succinylbenzoate + H2O <=> (1R,6R)-6-Hydroxy-2-succinylcyclohexa-2,4-diene-1-carboxylate (R04031, EC 4.2.1.113). Catalysed by o-succinylbenzoate synthase: WN53_25525.
Step 5: 2-Succinylbenzoate => 2-Succinylbenzoyl-CoA. ATP + 2-Succinylbenzoate + CoA <=> AMP + Diphosphate + 2-Succinylbenzoyl-CoA (R04030, EC 6.2.1.26). Catalysed by o-succinylbenzoate---CoA ligase: WN53_25520.
Step 6: 2-Succinylbenzoyl-CoA => 1,4-Dihydroxy-2-naphthoyl-CoA. 2-Succinylbenzoyl-CoA <=> 1,4-Dihydroxy-2-naphthoyl-CoA + H2O (R07263, EC 4.1.3.36). Catalysed by naphthoate synthase: WN53_25530.
Step 7: 1,4-Dihydroxy-2-naphthoyl-CoA => 1,4-Dihydroxy-2-naphthoate. 1,4-Dihydroxy-2-naphthoyl-CoA + H2O <=> 1,4-Dihydroxy-2-naphthoate + CoA (R07262, EC 3.1.2.28). Catalysed by 1,4-dihydroxy-2-naphthoyl-CoA hydrolase: WN53_20070.
Step 8: 1,4-Dihydroxy-2-naphthoate + all-trans-Polyprenyl diphosphate => Demethylmenaquinol. all-trans-Polyprenyl diphosphate + 1,4-Dihydroxy-2-naphthoate <=> Demethylmenaquinol + Diphosphate + CO2 (R10757, EC 2.5.1.74). Catalysed by 1,4-dihydroxy-2-naphthoate polyprenyltransferase: WN53_07040.
Step 9: Demethylmenaquinol => Menaquinol. Demethylmenaquinol + S-Adenosyl-L-methionine <=> Menaquinol + S-Adenosyl-L-homocysteine (R09736, EC 2.1.1.163). Catalysed by demethylmenaquinone methyltransferase / 2-methoxy-6-polyprenyl-1,4-benzoquinol methylase: ubiE (WN53_09710).

## Ubiquinone biosynthesis, prokaryotes, chorismate (+ polyprenyl-PP) => ubiquinol (module M00117, complete in this genome)
Step 1: Chorismate <=> 4-Hydroxybenzoate. 4-Hydroxybenzoate + Pyruvate <=> Chorismate (R01302, EC 4.1.3.40). Catalysed by chorismate lyase: WN53_05460.
Step 2: 4-Hydroxybenzoate + all-trans-Polyprenyl diphosphate => 4-Hydroxy-3-polyprenylbenzoate. all-trans-Polyprenyl diphosphate + 4-Hydroxybenzoate <=> 4-Hydroxy-3-polyprenylbenzoate + Diphosphate (R05000, EC 2.5.1.39). Catalysed by 4-hydroxybenzoate polyprenyltransferase: ubiA (WN53_05455).
Step 3: 4-Hydroxy-3-polyprenylbenzoate => 2-Polyprenylphenol. 2-Polyprenylphenol + CO2 <=> 4-Hydroxy-3-polyprenylbenzoate (R04985, EC 4.1.1.98). Catalysed by 4-hydroxy-3-polyprenylbenzoate decarboxylase: WN53_09760; flavin prenyltransferase: WN53_25880.
Step 4: 2-Polyprenylphenol => 2-Polyprenyl-6-hydroxyphenol. 2-Polyprenylphenol + NADPH + H+ + Oxygen <=> 2-Polyprenyl-6-hydroxyphenol + NADP+ + H2O (R08768, EC 1.14.13.240). Catalysed by 2-polyprenylphenol 6-hydroxylase: WN53_02390.
Step 5: 2-Polyprenyl-6-hydroxyphenol => 2-Polyprenyl-6-methoxyphenol. 2-Polyprenyl-6-hydroxyphenol + S-Adenosyl-L-methionine <=> 2-Polyprenyl-6-methoxyphenol + S-Adenosyl-L-homocysteine (R08769, EC 2.1.1.222). Catalysed by 2-polyprenyl-6-hydroxyphenyl methylase / 3-demethylubiquinone-9 3-methyltransferase: WN53_25455.
Step 6: 2-Polyprenyl-6-methoxyphenol => 2-Methoxy-6-all-trans-polyprenyl-1,4-benzoquinol. 2-Polyprenyl-6-methoxyphenol + Oxygen <=> 2-Methoxy-6-all-trans-polyprenyl-1,4-benzoquinol + H2O (R12658, EC 1.14.13.-). Catalysed by 2-octaprenyl-6-methoxyphenol hydroxylase: WN53_02395.
Step 7: 2-Methoxy-6-all-trans-polyprenyl-1,4-benzoquinol => 5-Methoxy-2-methyl-3-(all-trans-polyprenyl)benzene-1,4-diol. S-Adenosyl-L-methionine + 2-Methoxy-6-all-trans-polyprenyl-1,4-benzoquinol <=> S-Adenosyl-L-homocysteine + 5-Methoxy-2-methyl-3-(all-trans-polyprenyl)benzene-1,4-diol (R09737, EC 2.1.1.201). Catalysed by demethylmenaquinone methyltransferase / 2-methoxy-6-polyprenyl-1,4-benzoquinol methylase: ubiE.
Step 8: 5-Methoxy-2-methyl-3-(all-trans-polyprenyl)benzene-1,4-diol => 3-Demethylubiquinol. 5-Methoxy-2-methyl-3-(all-trans-polyprenyl)benzene-1,4-diol + Reduced acceptor + Oxygen <=> 3-Demethylubiquinol + Acceptor + H2O (R12067, EC 1.14.99.60). Catalysed by 3-demethoxyubiquinol 3-hydroxylase: ubiF (WN53_15480).
Step 9: 3-Demethylubiquinol => Ubiquinol. S-Adenosyl-L-methionine + 3-Demethylubiquinol <=> S-Adenosyl-L-homocysteine + Ubiquinol (R12657, EC 2.1.1.64). Catalysed by 2-polyprenyl-6-hydroxyphenyl methylase / 3-demethylubiquinone-9 3-methyltransferase: WN53_25455.

## Tetrahydrofolate biosynthesis, GTP => THF (module M00126, complete in this genome)
Step 1: GTP => Formamidopyrimidine nucleoside triphosphate. GTP + H2O <=> Formamidopyrimidine nucleoside triphosphate (R00428, EC 3.5.4.16). Catalysed by GTP cyclohydrolase IA: folE (WN53_17030).
Step 2: Formamidopyrimidine nucleoside triphosphate => 2,5-Diaminopyrimidine nucleoside triphosphate. Formamidopyrimidine nucleoside triphosphate + H2O <=> 2,5-Diaminopyrimidine nucleoside triphosphate + Formate (R05046, EC 3.5.4.16). Catalysed by GTP cyclohydrolase IA: folE.
Step 3: 2,5-Diaminopyrimidine nucleoside triphosphate <=> 2,5-Diamino-6-(5'-triphosphoryl-3',4'-trihydroxy-2'-oxopentyl)-amino-4-oxopyrimidine (R05048, EC 3.5.4.16). Catalysed by GTP cyclohydrolase IA: folE.
Step 4: 2,5-Diamino-6-(5'-triphosphoryl-3',4'-trihydroxy-2'-oxopentyl)-amino-4-oxopyrimidine => 7,8-Dihydroneopterin 3'-triphosphate. 7,8-Dihydroneopterin 3'-triphosphate + H2O <=> 2,5-Diamino-6-(5'-triphosphoryl-3',4'-trihydroxy-2'-oxopentyl)-amino-4-oxopyrimidine (R04639, EC 3.5.4.16). Catalysed by GTP cyclohydrolase IA: folE.
Step 5: 7,8-Dihydroneopterin 3'-triphosphate => Dihydroneopterin phosphate. 7,8-Dihydroneopterin 3'-triphosphate + H2O <=> Dihydroneopterin phosphate + Diphosphate (R04638, EC 3.6.1.67). Catalysed by dihydroneopterin triphosphate diphosphatase: nudB (WN53_22690).
Step 6: Dihydroneopterin phosphate => 7,8-Dihydroneopterin. Reaction R04621. No gene is listed for this step.
* Alternative to steps 5-6: 7,8-Dihydroneopterin 3'-triphosphate => 7,8-Dihydroneopterin. 7,8-Dihydroneopterin 3'-triphosphate + 3 H2O <=> 7,8-Dihydroneopterin + 3 Orthophosphate (R04620, EC 3.1.3.1). Catalysed by alkaline phosphatase: WN53_16915.
Step 7: 7,8-Dihydroneopterin => 6-(Hydroxymethyl)-7,8-dihydropterin. 7,8-Dihydroneopterin <=> Glycolaldehyde + 6-(Hydroxymethyl)-7,8-dihydropterin (R03504, EC 4.1.2.25). Catalysed by 7,8-dihydroneopterin aldolase/epimerase/oxygenase: folB (WN53_04370).
Step 8: 6-(Hydroxymethyl)-7,8-dihydropterin => 6-Hydroxymethyl-7,8-dihydropterin diphosphate. ATP + 6-(Hydroxymethyl)-7,8-dihydropterin <=> AMP + 6-Hydroxymethyl-7,8-dihydropterin diphosphate (R03503, EC 2.7.6.3). Catalysed by 2-amino-4-hydroxy-6-hydroxymethyldihydropteridine diphosphokinase: WN53_02730.
Step 9: From the product of step 7: 6-(Hydroxymethyl)-7,8-dihydropterin => Dihydropteroate. 6-(Hydroxymethyl)-7,8-dihydropterin + 4-Aminobenzoate <=> Dihydropteroate + H2O (R03066, EC 2.5.1.15). Catalysed by dihydropteroate synthase: folP (WN53_10570).
Step 10: From the product of step 8: 6-Hydroxymethyl-7,8-dihydropterin diphosphate => Dihydropteroate. 6-Hydroxymethyl-7,8-dihydropterin diphosphate + 4-Aminobenzoate <=> Diphosphate + Dihydropteroate (R03067, EC 2.5.1.15). Catalysed by dihydropteroate synthase: folP.
Step 11: Dihydropteroate => Dihydrofolate. ATP + Dihydropteroate + L-Glutamate <=> ADP + Orthophosphate + Dihydrofolate (R02237, EC 6.3.2.12, 6.3.2.17). Catalysed by dihydrofolate synthase / folylpolyglutamate synthase: WN53_25900.
Step 12: Dihydrofolate <=> Tetrahydrofolate. Tetrahydrofolate + NAD+ <=> Dihydrofolate + NADH + H+ (R00936, EC 1.5.1.3). Catalysed by dihydrofolate reductase: folA (WN53_11865). Alternatively: Tetrahydrofolate + NADP+ <=> Dihydrofolate + NADPH + H+ (R00939, EC 1.5.1.3). Catalysed by dihydrofolate reductase: folA.

## Thiamine biosynthesis, prokaryotes, AIR (+ DXP/tyrosine) => TMP/TPP (module M00127, complete in this genome)
Step 1: Sulfur-carrier protein => Adenylyl-[sulfur-carrier protein]. Sulfur-carrier protein + ATP <=> Adenylyl-[sulfur-carrier protein] + Diphosphate (R07459, EC 2.7.7.73). Catalysed by sulfur carrier protein ThiS adenylyltransferase: WN53_09940.
Step 2: Adenylyl-[sulfur-carrier protein] => Thiocarboxy-[sulfur-carrier protein]. [Enzyme]-S-sulfanylcysteine + Adenylyl-[sulfur-carrier protein] + Reduced acceptor <=> AMP + Thiocarboxy-[sulfur-carrier protein] + [Enzyme]-cysteine + Acceptor (R07461, EC 2.8.1.4). Catalysed by tRNA uracil 4-sulfurtransferase: WN53_14225.
Step 3: New starting compound: L-Tyrosine => Iminoglycine. L-Tyrosine + S-Adenosyl-L-methionine + Reduced acceptor <=> Iminoglycine + 4-Cresol + 5'-Deoxyadenosine + L-Methionine + Acceptor (R10246, EC 4.1.99.19). Catalysed by 2-iminoacetate synthase: thiH (WN53_09925).
Step 4: 1-Deoxy-D-xylulose 5-phosphate + Iminoglycine + Thiocarboxy-[sulfur-carrier protein] => 2-[(2R,5Z)-2-Carboxy-4-methylthiazol-5(2H)-ylidene]ethyl phosphate. 1-Deoxy-D-xylulose 5-phosphate + Iminoglycine + Thiocarboxy-[sulfur-carrier protein] <=> 2-[(2R,5Z)-2-Carboxy-4-methylthiazol-5(2H)-ylidene]ethyl phosphate + Sulfur-carrier protein + 2 H2O (R10247, EC 2.8.1.10). Catalysed by thiazole synthase: WN53_09930.
Step 5: 2-[(2R,5Z)-2-Carboxy-4-methylthiazol-5(2H)-ylidene]ethyl phosphate => 2-(2-Carboxy-4-methylthiazol-5-yl)ethyl phosphate. Reaction R09977. No gene is listed for this step.
Step 6: New starting compound: Aminoimidazole ribotide => 4-Amino-2-methyl-5-(phosphooxymethyl)pyrimidine. Aminoimidazole ribotide + S-Adenosyl-L-methionine <=> 4-Amino-2-methyl-5-(phosphooxymethyl)pyrimidine + 5'-Deoxyadenosine + L-Methionine + Formate + CO (R03472, EC 4.1.99.17). Catalysed by phosphomethylpyrimidine synthase: WN53_09950.
Step 7: 4-Amino-2-methyl-5-(phosphooxymethyl)pyrimidine => 4-Amino-5-hydroxymethyl-2-methylpyrimidine diphosphate. ATP + 4-Amino-2-methyl-5-(phosphooxymethyl)pyrimidine <=> ADP + 4-Amino-5-hydroxymethyl-2-methylpyrimidine diphosphate (R04509, EC 2.7.4.7). Catalysed by hydroxymethylpyrimidine/phosphomethylpyrimidine kinase: WN53_00565.
Step 8: 4-Amino-5-hydroxymethyl-2-methylpyrimidine diphosphate + 2-(2-Carboxy-4-methylthiazol-5-yl)ethyl phosphate => Thiamin monophosphate. 4-Amino-5-hydroxymethyl-2-methylpyrimidine diphosphate + 2-(2-Carboxy-4-methylthiazol-5-yl)ethyl phosphate <=> Thiamin monophosphate + Diphosphate + CO2 (R10712, EC 2.5.1.3). Catalysed by thiamine-phosphate pyrophosphorylase: WN53_09945.
Step 9: Thiamin monophosphate => Thiamin diphosphate. ATP + Thiamin monophosphate <=> ADP + Thiamin diphosphate (R00617, EC 2.7.4.16). Catalysed by thiamine-monophosphate kinase: WN53_14200.

## Siroheme biosynthesis, glutamyl-tRNA => siroheme (module M00846, complete in this genome)
Step 1: L-Glutamyl-tRNA(Glu) => (S)-4-Amino-5-oxopentanoate. Reaction R04109 (hemA), as in step 2 of module M00121.
Step 2: (S)-4-Amino-5-oxopentanoate => 5-Aminolevulinate. Reaction R02272 (WN53_12305), as in step 3 of module M00121.
Step 3: 5-Aminolevulinate => Porphobilinogen. Reaction R00036 (WN53_09745), as in step 4 of module M00121.
Step 4: Porphobilinogen => Hydroxymethylbilane. Reaction R00084 (hemC), as in step 5 of module M00121.
Step 5: Hydroxymethylbilane => Uroporphyrinogen III. Reaction R03165 (hemD), as in step 6 of module M00121.
Step 6: Uroporphyrinogen III => Precorrin 2. 2 S-Adenosyl-L-methionine + Uroporphyrinogen III <=> 2 S-Adenosyl-L-homocysteine + Precorrin 2 (R03194, EC 2.1.1.107). Catalysed by uroporphyrin-III C-methyltransferase / precorrin-2 dehydrogenase / sirohydrochlorin ferrochelatase: cysG (WN53_06145), WN53_12635; uroporphyrin-III C-methyltransferase: WN53_09300.
Step 7: Precorrin 2 => Sirohydrochlorin. Precorrin 2 + NAD+ <=> Sirohydrochlorin + NADH + H+ (R03947, EC 1.3.1.76). Catalysed by uroporphyrin-III C-methyltransferase / precorrin-2 dehydrogenase / sirohydrochlorin ferrochelatase: cysG, WN53_12635.
Step 8: Sirohydrochlorin => Siroheme. Siroheme + 2 H+ <=> Fe2+ + Sirohydrochlorin (R02864, EC 4.99.1.4). Catalysed by uroporphyrin-III C-methyltransferase / precorrin-2 dehydrogenase / sirohydrochlorin ferrochelatase: cysG, WN53_12635.

## Ubiquinone biosynthesis, O2-independent, prokaryotes, chorismate (+ polyprenyl-PP) => ubiquinol (module M00989, complete in this genome)
Step 1: Chorismate <=> 4-Hydroxybenzoate. Reaction R01302 (WN53_05460), as in step 1 of module M00117.
Step 2: 4-Hydroxybenzoate + all-trans-Polyprenyl diphosphate => 4-Hydroxy-3-polyprenylbenzoate. Reaction R05000 (ubiA), as in step 2 of module M00117.
Step 3: 4-Hydroxy-3-polyprenylbenzoate => 2-Polyprenylphenol. Reaction R04985 (WN53_09760, WN53_25880), as in step 3 of module M00117.
Step 4: 2-Polyprenylphenol => 2-Polyprenyl-6-hydroxyphenol. 2-Polyprenylphenol + Prephenate + Acceptor <=> 2-Polyprenyl-6-hydroxyphenol + Phenylpyruvate + CO2 + Reduced acceptor (R13439, EC 1.97.1.15). Catalysed by 2-(all-trans-polyprenyl)phenol 6-hydroxylase (prephenate) UbiU: WN53_10675; 2-(all-trans-polyprenyl)phenol 6-hydroxylase (prephenate) UbiV: WN53_10670.
Step 5: 2-Polyprenyl-6-hydroxyphenol => 2-Polyprenyl-6-methoxyphenol. Reaction R08769 (WN53_25455), as in step 5 of module M00117.
Step 6: 2-Polyprenyl-6-methoxyphenol => 2-Methoxy-6-all-trans-polyprenyl-1,4-benzoquinol. 2-Polyprenyl-6-methoxyphenol + Prephenate + Acceptor <=> 2-Methoxy-6-all-trans-polyprenyl-1,4-benzoquinol + Phenylpyruvate + CO2 + Reduced acceptor (R13440, EC 1.97.1.15). Catalysed by 2-(all-trans-polyprenyl)phenol 6-hydroxylase (prephenate) UbiU: WN53_10675; 2-(all-trans-polyprenyl)phenol 6-hydroxylase (prephenate) UbiV: WN53_10670.
Step 7: 2-Methoxy-6-all-trans-polyprenyl-1,4-benzoquinol => 5-Methoxy-2-methyl-3-(all-trans-polyprenyl)benzene-1,4-diol. Reaction R09737 (ubiE), as in step 7 of module M00117.
Step 8: 5-Methoxy-2-methyl-3-(all-trans-polyprenyl)benzene-1,4-diol => 3-Demethylubiquinol. 5-Methoxy-2-methyl-3-(all-trans-polyprenyl)benzene-1,4-diol + Prephenate + Acceptor <=> 3-Demethylubiquinol + Phenylpyruvate + CO2 + Reduced acceptor (R13441, EC 1.97.1.15). Catalysed by 2-(all-trans-polyprenyl)phenol 6-hydroxylase (prephenate) UbiU: WN53_10675; 2-(all-trans-polyprenyl)phenol 6-hydroxylase (prephenate) UbiV: WN53_10670.
Step 9: 3-Demethylubiquinol => Ubiquinol. Reaction R12657 (WN53_25455), as in step 9 of module M00117.

## NAD biosynthesis, aspartate => quinolinate => NAD (module M00115, complete in this genome)
Step 1: L-Aspartate => Iminoaspartate. L-Aspartate + Oxygen <=> Iminoaspartate + Hydrogen peroxide (R00481, EC 1.4.3.16). Catalysed by L-aspartate oxidase: WN53_01035. Alternatively: L-Aspartate + NAD+ <=> Iminoaspartate + NADH + H+ (R07410, EC 1.4.1.21). Catalysed by aspartate dehydrogenase: WN53_02570. Alternatively: L-Aspartate + NADP+ <=> Iminoaspartate + NADPH + H+ (R07407, EC 1.4.1.21). Catalysed by aspartate dehydrogenase: WN53_02570.
Step 2: Iminoaspartate => Quinolinate. Quinolinate + 2 H2O + Orthophosphate <=> Iminoaspartate + Glycerone phosphate (R04292, EC 2.5.1.72). Catalysed by quinolinate synthase: WN53_15880.
Step 3: Quinolinate => Nicotinate D-ribonucleotide. Nicotinate D-ribonucleotide + Diphosphate + CO2 <=> Quinolinate + 5-Phospho-alpha-D-ribose 1-diphosphate (R03348, EC 2.4.2.19). Catalysed by nicotinate-nucleotide pyrophosphorylase (carboxylating): WN53_12290.
Step 4: Nicotinate D-ribonucleotide => Deamino-NAD+. ATP + Nicotinate D-ribonucleotide <=> Diphosphate + Deamino-NAD+ (R03005, EC 2.7.7.18). Catalysed by nicotinate-nucleotide adenylyltransferase: WN53_15400.
Step 5: Deamino-NAD+ => NAD+. ATP + Deamino-NAD+ + L-Glutamine + H2O <=> AMP + Diphosphate + NAD+ + L-Glutamate (R00257, EC 6.3.5.1). Catalysed by NAD+ synthase (glutamine-hydrolysing): WN53_00905.

## Pyridoxal phosphate biosynthesis, erythrose-4P => pyridoxal-P (module M00124, complete in this genome)
Step 1: D-Erythrose 4-phosphate <=> 4-Phospho-D-erythronate. D-Erythrose 4-phosphate + NAD+ + H2O <=> 4-Phospho-D-erythronate + NADH + H+ (R01825, EC 1.2.1.72). Catalysed by D-erythrose 4-phosphate dehydrogenase: gapA (WN53_02485).
Step 2: 4-Phospho-D-erythronate <=> 2-Oxo-3-hydroxy-4-phosphobutanoate. 4-Phospho-D-erythronate + NAD+ <=> 2-Oxo-3-hydroxy-4-phosphobutanoate + NADH + H+ (R04210, EC 1.1.1.290). Catalysed by erythronate-4-phosphate dehydrogenase: WN53_25925.
